Vitamin B2 metabolism in Helicobacter pylori Hp H 1
Subsystem of AGORA2 Helicobacter pylori Hp H 1, a genome-scale metabolic model of Helicobacter pylori Hp H 1, version 2.01. It holds 11 reactions and 10 genes.
Reactions are grouped by the subsystem they have in other AGORA2 strains.

- D-ribulose 5-phosphate(2-) => 3,4-dihydroxy-2-butanone 4-phosphate + Formate + proton in the cytoplasm. 3,4-Dihydroxy-2-butanone-4-phosphate synthase (EC 4.1.99.12), encoded by 992058.3.858_6.peg.
- 4-(1-D-Ribitylamino)-5-aminouracil + 3,4-dihydroxy-2-butanone 4-phosphate => 6,7-Dimethyl-8-(1-D-ribityl)lumazine + 2 Water + hydrogenphosphate in the cytoplasm. riboflavin synthase (EC 2.5.1.9), encoded by 992058.3.1666_8.peg.
- 2 6,7-Dimethyl-8-(1-D-ribityl)lumazine => 4-(1-D-Ribitylamino)-5-aminouracil + Riboflavin in the cytoplasm. riboflavin synthase (EC 2.5.1.9), encoded by 992058.3.1649_10.peg.
- ATP + Riboflavin => ADP + FMN + proton in the cytoplasm. Riboflavin Kinase (EC 2.7.1.26), encoded by 992058.3.1166_17_19.peg.
- ATP + FMN + proton => Flavin adenine dinucleotide oxidized + Diphosphate in the cytoplasm. FMN Adenylyltransferase (EC 2.7.7.2), encoded by 992058.3.1166_17_19.peg.
- 2,5-Diamino-6-(ribosylamino)-4-(3H)-pyrimidinone 5-phosphate + Water + proton => 5-Amino-6-(5-phosphoribosylamino)uracil + Ammonium in the cytoplasm. diaminohydroxyphosphoribosylaminopryrimidine deaminase (25drapp) (EC 3.5.4.26), encoded by 992058.3.1593_2_5.peg.
- 5-Amino-6-(5-phosphoribosylamino)uracil + proton + Nicotinamide adenine dinucleotide phosphate - reduced => 5-Amino-6-(5-phosphoribitylamino)uracil + Nicotinamide adenine dinucleotide phosphate in the cytoplasm. 5-amino-6-(5-phosphoribosylamino)uracil reductase (EC 1.1.1.193), encoded by 992058.3.1593_2_5.peg.
- 4 Fe2+ + 4 proton + O2 => 4 Fe3+ + 2 Water in the cytoplasm. Ferroxidase (EC 1.16.3.1), encoded by HPHPH1_RS03925.
- GTP + 3 Water => 2,5-Diamino-6-hydroxy-4-(5-phosphoribosylamino)-pyrimidine + Formate + 2 proton + Diphosphate in the cytoplasm. GTP cyclohydrolase II (EC 3.5.4.25), encoded by 992058.3."856.peg or 992058.3.858_6".peg.
- 2,5-Diamino-6-hydroxy-4-(5-phosphoribosylamino)-pyrimidine + Water + proton => 5-Amino-6-(5-phosphoribosylamino)uracil + Ammonium in the cytoplasm. diaminohydroxyphosphoribosylaminopyrimidine deaminase (EC 3.5.4.26), encoded by HPHPH1_RS10000 and HPHPH1_RS10000.
- ATP + GTP => AMP + Guanosine 3-diphosphate 5-triphosphate + proton in the cytoplasm. GTP diphosphokinase (EC 2.7.6.5), encoded by HPHPH1_RS06375.